KBase model GCF_000723165.1: genome-scale metabolic model of Janthinobacterium agaricidamnosum NBRC 102515 = DSM 9628

The model has 1294 reactions, 1138 metabolites and 960 genes. Metabolites by compartment: cytosol 1025, extracellular space 113.
The model file names no subsystems; reactions are grouped by the subsystem or pathway that their identifiers have in BiGG, VMH, KEGG or MetaCyc, so a group may be only a fragment of its pathway.

Subsystems (reactions, genes):
- Reactions with no subsystem: 209, 231
- Exchange and demand reactions: 115, 0
- Glycerophospholipid metabolism: 98, 16
- Transport: 68, 71
- Purine metabolism: 62, 53
- Pyrimidine metabolism: 62, 42
- Transport, Inner Membrane: 43, 74
- Fatty acid biosynthesis: 29, 38
- Porphyrin and chlorophyll metabolism: 25, 16
- Arginine and proline metabolism: 24, 27
- Glycine, serine and threonine metabolism: 22, 30
- Glycolysis / Gluconeogenesis: 19, 30
- Phenylalanine, tyrosine and tryptophan biosynthesis: 19, 18
- Fatty acid elongation: 18, 17
- Lipopolysaccharide biosynthesis: 18, 12
- Pentose phosphate pathway: 17, 17
- Histidine metabolism: 16, 24
- Folate biosynthesis: 15, 14
- Ubiquinone and other terpenoid-quinone biosynthesis: 15, 22
- Cysteine and methionine metabolism: 14, 19
- Nicotinate and nicotinamide metabolism: 14, 18
- Glyoxylate and dicarboxylate metabolism: 14, 35
- Inorganic Ion Transport and Metabolism: 13, 19
- Valine, leucine and isoleucine degradation: 13, 24
- Alanine, aspartate and glutamate metabolism: 13, 26
- Amino sugar and nucleotide sugar metabolism: 13, 14
- Oxidative Phosphorylation: 12, 32
- Terpenoid backbone biosynthesis: 12, 8
- Propanoate metabolism: 12, 11
- Pyruvate metabolism: 11, 12
- Citrate cycle (TCA cycle): 11, 12
- Pantothenate and CoA biosynthesis: 11, 10
- Lysine biosynthesis: 10, 8
- Lipopolysaccharide Biosynthesis / Recycling: 10, 0
- Riboflavin metabolism: 9, 7
- Vitamin B6 metabolism: 8, 8
- Valine, leucine and isoleucine biosynthesis: 8, 8
- Peptidoglycan biosynthesis: 7, 5
- Streptomycin biosynthesis: 7, 10
- One carbon pool by folate: 7, 7
- Fatty Acid Degradation: 7, 19
- Tryptophan metabolism: 6, 5
- Fructose and mannose metabolism: 6, 6
- Phenylalanine metabolism: 6, 13
- Glutathione metabolism: 5, 8
- beta-Alanine metabolism: 5, 19
- Thiamine metabolism: 5, 5
- Nitrogen metabolism: 5, 8
- Inositol phosphate metabolism: 5, 4
- Starch and sucrose metabolism: 5, 4
- Cofactor and Prosthetic Group Biosynthesis: 4, 7
- Lysine degradation: 4, 6
- Alternate Carbon Metabolism: 4, 8
- Sulfur metabolism: 4, 5
- Galactose metabolism: 4, 7
- Carotenoid biosynthesis: 3, 2
- Methane metabolism: 3, 3
- Taurine and hypotaurine metabolism: 3, 3
- Transport, Vacuolar: 3, 2
- Butanoate metabolism: 3, 11
- Citric Acid Cycle: 3, 5
- D-Glutamine and D-glutamate metabolism: 3, 3
- Benzoate degradation: 3, 5
- Biotin metabolism: 3, 5
- Synthesis and degradation of ketone bodies: 3, 5
- Glycerolipid metabolism: 3, 9
- Cysteine Metabolism: 2, 3
- Pentose and glucuronate interconversions: 2, 2
- glycerol-3-phosphate to cytochrome bo oxidase electron transfer: 2, 1
- Lipid A-core biosynthesis (E. coli K-12): 2, 3
- Transport, Outer Membrane Porin: 2, 4
- Carbon fixation in photosynthetic organisms: 2, 2
- superpathway of chorismate metabolism: 2, 2
- adenosylcobalamin biosynthesis II (aerobic): 2, 2
- D-Alanine metabolism: 2, 2
- aerobic respiration I (cytochrome c): 2, 5
- long-chain fatty acid activation: 2, 9
- Valine, leucine, and isoleucine metabolism: 2, 4
- Biosynthesis of siderophore group nonribosomal peptides: 1, 2
- superpathway of (Kdo)2-lipid A biosynthesis: 1, 1
- (aminomethyl)phosphonate degradation: 1, 1
- Methionine Metabolism: 1, 1
- Purine and Pyrimidine Biosynthesis: 1, 1
- Cyanoamino acid metabolism: 1, 1
- Butirosin and neomycin biosynthesis: 1, 2
- Teichoic acid biosynthesis: 1, 1
- superpathway of phospholipid biosynthesis I (bacteria): 1, 2
- Peptidoglycan Metabolism: 1, 2
- superoxide radicals degradation: 1, 3
- TCA cycle VII (acetate-producers): 1, 1
- Oxidoreduction of electron transfer metabolites: 1, 14
- rubber biosynthesis: 1, 1
- Alanine and Aspartate Metabolism: 1, 4
- Lipids: 1, 1
- ATP biosynthesis: 1, 6
- Tyrosine metabolism: 1, 1
- superpathway of methylglyoxal degradation: 1, 1
- ophiobolin F biosynthesis: 1, 1
- Quinone Biosynthesis: 1, 1
- Selenocompound metabolism: 1, 1
- pyruvate fermentation to hexanol (engineered): 1, 1
- L-valine degradation I: 1, 1
- Carbon fixation pathways in prokaryotes: 1, 4
- superpathway of cytosolic glycolysis (plants), pyruvate dehydrogenase and TCA cycle: 1, 3
- Inositol Metabolism: 1, 1
- Nucleotide Metabolism: 1, 1
- arsenic detoxification (mammals): 1, 1
- Aminobenzoate degradation: 1, 5
- superpathway of histidine, purine, and pyrimidine biosynthesis: 1, 1
- sedoheptulose bisphosphate bypass: 1, 1
- superpathway of purine nucleotides de novo biosynthesis II: 1, 1
- pentose phosphate pathway (oxidative branch) I: 1, 1
- Fatty acid activation: 1, 9
- L-lysine biosynthesis I: 1, 0
- Fatty acid synthesis: 1, 0
- Threonine and Lysine Metabolism: 1, 0
- Transport, extracellular: 1, 0

Biomass reaction GramNegativeBiomass auto biomass: 35.5403 H2O + 40.1102 ATP + 0.00309647 NAD + 0.00309647 NADP + 0.00309647 CoA + 0.00309647 FAD + 0.00309647 Pyridoxal phosphate + 0.00309647 S-Adenosyl-L-methionine + 0.219088 L-Glutamate + 0.00309647 Heme + 0.00309647 Mn2+ + 0.50987 Glycine + 0.00309647 Zn2+ + 0.427934 L-Alanine + 0.135407 GTP + 0.285438 L-Lysine + 0.200831 L-Aspartate + 0.00309647 GSH + 0.00309647 Sulfate + 0.246697 L-Arginine + 0.0841036 CTP + 0.219088 L-Glutamine + 0.179456 L-Serine + 0.00309647 TPP + 0.00309647 Cu2+ + 0.127801 L-Methionine + 0.0908319 UTP + 0.00309647 Ca2+ + 0.0472019 L-Tryptophan + 0.154519 L-Phenylalanine + 0.120677 L-Tyrosine + 0.0761465 L-Cysteine + 0.00309647 Tetrahydrofolate + 0.00309647 Cl- + 0.375389 L-Leucine + 0.0124627 dATP + 0.00309647 Putrescine + 0.0792636 L-Histidine + 0.184355 L-Proline + 0.200831 L-Asparagine + 0.00309647 Co2+ + 0.352233 L-Valine + 0.211073 L-Threonine + 0.00309647 Calomide + 0.00309647 10-Formyltetrahydrofolate + 0.00309647 K+ + 0.00309647 Riboflavin + 0.019575 dGTP + 0.00309647 Mg + 0.00309647 Spermidine + 0.241799 L-Isoleucine + 0.00309647 5-Methyltetrahydrofolate + 0.019575 dCTP + 0.0124627 TTP + 0.00309647 Siroheme + 0.0250106 Bactoprenyl diphosphate + 0.00309647 Fe2+ + 0.00309647 fe3 + 0.00309647 ACP + 0.00309647 2-Demethylmenaquinone 8 + 0.0250106 core oligosaccharide lipid A + 0.00309647 Menaquinone 8 + 0.010648 phosphatidylethanolamine dioctadecanoyl + 0.010648 Phosphatidylglycerol dioctadecanoyl + 0.00309647 Ubiquinone-8 + 0.0250106 Peptidoglycan polymer (n subunits) + 0.010648 Diisoheptadecanoylphosphatidylethanolamine + 0.010648 Dianteisoheptadecanoylphosphatidylethanolamine + 0.010648 Diisoheptadecanoylphosphatidylglycerol + 0.010648 Dianteisoheptadecanoylphosphatidylglycerol + 0.010648 Stearoylcardiolipin (B. subtilis) + 0.010648 Isoheptadecanoylcardiolipin (B. subtilis) + 0.010648 Anteisoheptadecanoylcardiolipin (B. subtilis) + Protein biosynthesis + DNA replication + RNA transcription => 40 ADP + 39.9969 Phosphate + 0.484593 PPi + 40 H+ + 0.00309647 Dimethylbenzimidazole + 0.00309647 Cobinamide + Biomass + 0.00309647 apo-ACP + 0.0250106 Peptidoglycan polymer (n-1 subunits)